Arginine biosynthesis - Aeromonas hydrophila subsp. hydrophila AL09-71
KEGG pathway ahr00220
Organism: Aeromonas hydrophila subsp. hydrophila AL09-71 (Prokaryotes > Bacteria > other Gammaproteobacteria > Aeromonas)
The steps and any description are KEGG's general ones. This genome's genes are matched to them by orthology.
Class: Metabolism > Amino acid metabolism

Ornithine biosynthesis, glutamate => ornithine (module M00028, complete in this genome):
(1) L-Glutamate => N-Acetyl-L-glutamate. Acetyl-CoA + L-Glutamate <=> CoA + N-Acetyl-L-glutamate (R00259, EC 2.3.1.1). Catalysed by amino-acid N-acetyltransferase: V428_14140.
(2) N-Acetyl-L-glutamate => N-Acetyl-L-glutamate 5-phosphate. ATP + N-Acetyl-L-glutamate <=> ADP + N-Acetyl-L-glutamate 5-phosphate (R02649, EC 2.7.2.8). Catalysed by acetylglutamate kinase: V428_03195.
(3) N-Acetyl-L-glutamate 5-phosphate => N-Acetyl-L-glutamate 5-semialdehyde. N-Acetyl-L-glutamate 5-semialdehyde + Orthophosphate + NADP+ <=> N-Acetyl-L-glutamate 5-phosphate + NADPH + H+ (R03443, EC 1.2.1.38). Catalysed by N-acetyl-gamma-glutamyl-phosphate reductase: V428_03190.
(4) N-Acetyl-L-glutamate 5-semialdehyde => N-Acetylornithine. N-Acetylornithine + 2-Oxoglutarate <=> N-Acetyl-L-glutamate 5-semialdehyde + L-Glutamate (R02283, EC 2.6.1.11). Catalysed by acetylornithine/N-succinyldiaminopimelate aminotransferase: V428_17705.
(5) N-Acetylornithine => L-Ornithine. N-Acetylornithine + H2O <=> Acetate + L-Ornithine (R00669, EC 3.5.1.16). Catalysed by acetylornithine deacetylase: V428_03185.

Arginine biosynthesis, ornithine => arginine (module M00844, complete in this genome):
(1) Carbamoyl phosphate + L-Ornithine => L-Citrulline. Carbamoyl phosphate + L-Ornithine <=> Orthophosphate + L-Citrulline (R01398, EC 2.1.3.3). Catalysed by ornithine carbamoyltransferase: V428_03200, V428_22515.
(2) L-Citrulline + L-Aspartate => N-(L-Arginino)succinate. ATP + L-Citrulline + L-Aspartate <=> AMP + Diphosphate + N-(L-Arginino)succinate (R01954, EC 6.3.4.5). Catalysed by argininosuccinate synthase: V428_03205.
(3) N-(L-Arginino)succinate => L-Arginine + Fumarate. N-(L-Arginino)succinate <=> Fumarate + L-Arginine (R01086, EC 4.3.2.1). Catalysed by argininosuccinate lyase: V428_03210.

Ornithine-ammonia cycle (module M00978, partly present):
(1) Ammonia => L-Glutamine. ATP + L-Glutamate + Ammonia <=> ADP + Orthophosphate + L-Glutamine (R00253, EC 6.3.1.2). Catalysed by glutamine synthetase: glnA (V428_01475), V428_22765.
(2) L-Glutamine => Carbamoyl phosphate. 2 ATP + L-Glutamine + HCO3- + H2O <=> 2 ADP + Orthophosphate + L-Glutamate + Carbamoyl phosphate (R00575, EC 6.3.5.5). Catalysed by carbamoyl-phosphate synthase large subunit: carB (V428_14965); carbamoyl-phosphate synthase small subunit: V428_14970.
(3) Carbamoyl phosphate => L-Citrulline. Reaction R01398 (V428_03200, V428_22515), as in step 1 of module M00844.
(4) L-Citrulline => N-(L-Arginino)succinate. Reaction R01954 (V428_03205), as in step 2 of module M00844.
(5) N-(L-Arginino)succinate => L-Arginine. Reaction R01086 (V428_03210), as in step 3 of module M00844.
(6) L-Arginine => CO2 + Ammonia. Reaction R13308. No gene is listed for this step.

Further reactions:
- N-Acetyl-L-citrulline => L-Citrulline. N-Acetyl-L-citrulline + H2O <=> Acetate + L-Citrulline (R09107, EC 3.5.1.16). Catalysed by acetylornithine deacetylase: V428_03185.
- L-Glutamate <=> Ammonia. L-Glutamate + NAD+ + H2O <=> 2-Oxoglutarate + Ammonia + NADH + H+ (R00243, EC 1.4.1.2). Catalysed by glutamate dehydrogenase: V428_11845.
- Ammonia <=> Carbamoyl phosphate. ATP + Ammonia + HCO3- <=> ADP + Carbamoyl phosphate + H2O (R00150, EC 2.7.2.2). Catalysed by carbamate kinase: V428_12585, V428_16285, V428_22520.
- L-Glutamate <=> Ammonia. L-Glutamate + NADP+ + H2O <=> 2-Oxoglutarate + Ammonia + NADPH + H+ (R00248, EC 1.4.1.4). Catalysed by glutamate dehydrogenase (NADP+): V428_09200.
- L-Arginine <=> L-Citrulline. L-Arginine + H2O <=> L-Citrulline + Ammonia (R00552, EC 3.5.3.6). Catalysed by arginine deiminase: V428_22525.
- L-Glutamine => Ammonia. L-Glutamine + H2O <=> L-Glutamate + Ammonia (R00256, EC 3.5.1.2, 6.3.5.5). Catalysed by glutaminase: V428_19180; carbamoyl-phosphate synthase large subunit: carB; carbamoyl-phosphate synthase small subunit: V428_14970.
- 2-Oxoglutarate => L-Glutamate. L-Alanine + 2-Oxoglutarate <=> Pyruvate + L-Glutamate (R00258, EC 2.6.1.2). Catalysed by alanine-synthesizing transaminase: V428_14435.
- 2-Oxoglutarate => L-Glutamate. L-Aspartate + 2-Oxoglutarate <=> Oxaloacetate + L-Glutamate (R00355, EC 2.6.1.1). Catalysed by aspartate aminotransferase: V428_15530.

Modules complete in this genome:
- Ornithine biosynthesis, glutamate => ornithine (M00028)
- Arginine biosynthesis, ornithine => arginine (M00844)
